One subsystem of LF_bin_7_pep (JianfengLiu1/Biohydrogen_GEMs_iMeta), a genome-scale metabolic model of an organism or community that the file does not name: 15 reactions and 6 genes.
The model file names no subsystems; reactions are grouped by the subsystem or pathway that their identifiers have in BiGG, VMH, KEGG or MetaCyc, so a group may be only a fragment of its pathway.

reaction | equation | compartment | EC | gene rule | PMID
Homoserine O trans acetylase | Acetyl-CoA + L-Homoserine <=> O Acetyl L homoserine + CoA | cytosol | 2.3.1.31 | - | -
O acetylhomoserine  thiol  lyase | O Acetyl L homoserine + Methanethiol => Acetate + H+ + L-Methionine | cytosol | 2.5.1.49 | - | -
Metb1 (rev) | O Acetyl L homoserine + L-Cysteine <=> Acetate + L-Cystathionine + H+ | cytosol | 2.5.1.48 | - | -
Cystathionine b-lyase | L-Cystathionine + H2O => L-Homocysteine + Ammonium + Pyruvate | cytosol | 4.4.1.8 | LF_bin_7_GM001375 | -
Adenosylhomocysteinase | S-Adenosyl-L-homocysteine + H2O <=> Adenosine + L-Homocysteine | cytosol | 3.3.1.1 | LF_bin_7_GM000867 | -
Cystathionine beta synthase | L-Homocysteine + L-Serine => L-Cystathionine + H2O | cytosol | 4.2.1.22 | - | -
Homocysteine S-methyltransferase | S-Adenosyl-L-methionine + L-Homocysteine => S-Adenosyl-L-homocysteine + H+ + L-Methionine | cytosol | 2.1.1.10 | LF_bin_7_GM000160 | -
Methionine adenosyltransferase | ATP + H2O + L-Methionine => S-Adenosyl-L-methionine + Phosphate + Diphosphate | cytosol | 2.5.1.6 | LF_bin_7_GM001200 | -
Methionine g lyase | H2O + L-Methionine => 2-Oxobutanoate + Methanethiol + Ammonium | cytosol | 4.4.1.11 | LF_bin_7_GM001521 | -
Methionine oxidation (spontaneous) | Hydrogen peroxide + L-Methionine => H2O + L-Methionine Sulfoxide | cytosol | - | none (spontaneous) | -
L-methionine-S-oxide reductase | L-Methionine Sulfoxide + Reduced thioredoxin => H2O + L-Methionine + Oxidized thioredoxin | cytosol | 1.8.4.13, 1.8.4.14 | LF_bin_7_GM000766 | -
Methionine oxidation 2 (spontaneous) | Hydrogen peroxide + L-Methionine => H2O + L-methionine-R-sulfoxide | cytosol | - | none (spontaneous) | -
L-methionine-R-sulfoxide reductase | L-methionine-R-sulfoxide + Reduced thioredoxin => H2O + L-Methionine + Oxidized thioredoxin | cytosol | 1.8.4.14 | LF_bin_7_GM000766 | -
Methionine synthase | 5-Methyltetrahydrofolate + L-Homocysteine => H+ + L-Methionine + 5,6,7,8-Tetrahydrofolate | cytosol | 2.1.1.13 | - | -
O acetylhomoserine  thiol  lyase | Hydrogen sulfide + O Acetyl L homoserine => Acetate + H+ + L-Homocysteine | cytosol | 2.5.1.49 | - | -

Subsystem: Methionine Metabolism